Phenylpropanoid biosynthesis in Pseudomonas putida (strain F1 / ATCC 700007)
Subsystem of Path2Models BMID000000140435, a genome-scale metabolic model of Pseudomonas putida (strain F1 / ATCC 700007). It holds 5 reactions and 3 genes.
The model assigns no subsystems; reactions are grouped by the KEGG pathway of their KEGG reaction, so a group may be only a fragment of its pathway. Arrows are two-way because the pipeline did not curate directions.

1. Donor:hydrogen-peroxide oxidoreductase, EC 1.11.1.21, 1.11.1.7
   4-hydroxycinnamyl alcohol <=> p-hydroxyphenyl lignin  (intracellular)
   Genes: Pput_2061

2. Donor:hydrogen-peroxide oxidoreductase, EC 1.11.1.21, 1.11.1.7
   coniferol <=> guaiacyl lignin  (intracellular)
   Genes: Pput_2061

3. Donor:hydrogen-peroxide oxidoreductase, EC 1.11.1.21, 1.11.1.7
   sinapyl alcohol <=> syringal lignin  (intracellular)
   Genes: Pput_2061

4. beta-D-Glucosyl-2-coumarinate glucohydrolase, EC 3.2.1.21
   H2O + cis-beta-D-glucosyl-2-hydroxycinnamate <=> cis-2-coumarate + D-glucopyranose  (intracellular)
   Genes: Pput_4320

5. Ferulate:CoA ligase (AMP-forming), EC 6.2.1.12, 6.2.1.34
   diphosphate(3-) + AMP + feruloyl-CoA <=> CoA + ATP + ferulate  (intracellular)
   Genes: MetaCyc_GI26_2450_MONOMER

Genes: Pput_2061, Pput_4320, MetaCyc_GI26_2450_MONOMER